Fatty Acid Degradation in an organism or community that the file does not name
Subsystem of SRR9222196.asm1 (Gibbons-Lab/2021_microbiome_course_data), a genome-scale metabolic model of an organism or community that the file does not name. It holds 7 reactions and 4 genes.
The model file names no subsystems; reactions are grouped by the subsystem or pathway that their identifiers have in BiGG, VMH, KEGG or MetaCyc, so a group may be only a fragment of its pathway.

reaction | equation | compartment | EC | gene rule | PMID
Acyl-CoA dehydrogenase (butanoyl-CoA) | Crotonoyl-CoA + H+ + NADH → Butanoyl-CoA + NAD+ | cytosol | 1.3.1.44, 1.3.1.9, 1.3.99.2 | k141_12_58 | -
Acyl-CoA dehydrogenase (hexanoyl-CoA) | H+ + Trans-Hex-2-enoyl-CoA + NADH ⇌ Hexanoyl-CoA (n-C6:0CoA) + NAD+ | cytosol | 1.3.1.44 | k141_12_58 | -
Acyl-CoA dehydrogenase (octanoyl-CoA) | NAD+ + Octanoyl-CoA (n-C8:0CoA) ⇌ H+ + NADH + Trans-Oct-2-enoyl-CoA | cytosol | 1.3.99.3 | k141_12_58 | -
Fatty acid  CoA ligase  tetradecanoate | ATP + CoA + Tetradecanoate (n-C14:0) → AMP + Diphosphate + Tetradecanoyl-CoA (n-C14:0CoA) | cytosol | - | k141_13_100 or k141_37_215 or k141_37_288 | -
Acyl-CoA dehydrogenase (tetradecanoyl-CoA) | NAD+ + Tetradecanoyl-CoA (n-C14:0CoA) ⇌ H+ + NADH + Trans-Tetradec-2-enoyl-CoA | cytosol | 1.3.99.3 | k141_12_58 | -
3 hydroxyacyl CoA dehydratase  3 hydroxybutanoyl CoA | (S)-3-Hydroxybutanoyl-CoA ⇌ (R)-3-Hydroxybutyryl-CoA | cytosol | - | - | -
R hydroxy acyl CoA thioesterase  C40 | (R)-3-Hydroxybutyryl-CoA + H2O → (R)-3-Hydroxybutanoate + CoA + H+ | cytosol | - | - | -

Genes: k141_12_58, k141_13_100, k141_37_215, k141_37_288